Fructose and mannose metabolism - Enterobacter sp. PGRG2
KEGG pathway enj00051
Organism: Enterobacter sp. PGRG2 (Prokaryotes > Bacteria > Enterobacteria > Enterobacter)
Derived from the reference map by orthology, which does not show that the pathway is active here.
Class: Metabolism > Carbohydrate metabolism

GDP-Man biosynthesis, Fru-6P => GDP-Man (module M01000, complete in this genome)
Step 1: D-Fructose 6-phosphate <=> D-Mannose 6-phosphate. D-Mannose 6-phosphate <=> D-Fructose 6-phosphate (R00772, EC 5.3.1.8). Catalysed by mannose-6-phosphate isomerase: manA (QRD42_13920).
Step 2: D-Mannose 6-phosphate <=> D-Mannose 1-phosphate (R01818, EC 5.4.2.8). Catalysed by phosphomannomutase: cpsG (QRD42_17445).
Step 3: D-Mannose 1-phosphate => GDP-mannose. GTP + D-Mannose 1-phosphate <=> Diphosphate + GDP-mannose (R00885, EC 2.7.7.13). Catalysed by mannose-1-phosphate guanylyltransferase: cpsB (QRD42_17450).

GDP-L-Fuc biosynthesis, GDP-Man => GDP-L-Fuc (module M01016, complete in this genome)
Step 1: GDP-mannose => GDP-4-dehydro-6-deoxy-D-mannose. GDP-mannose <=> GDP-4-dehydro-6-deoxy-D-mannose + H2O (R00888, EC 4.2.1.47). Catalysed by GDPmannose 4,6-dehydratase: gmd (QRD42_17470).
Step 2: GDP-4-dehydro-6-deoxy-D-mannose => GDP-L-fucose. GDP-L-fucose + NADP+ <=> GDP-4-dehydro-6-deoxy-D-mannose + NADPH + H+ (R05692, EC 1.1.1.271). Catalysed by GDP-L-fucose synthase: QRD42_17465.

Further reactions
* D-Fructose => D-Fructose 6-phosphate. ATP + D-Fructose <=> ADP + D-Fructose 6-phosphate (R00760, EC 2.7.1.4). Catalysed by fructokinase: mak (QRD42_09380), QRD42_14555.
* D-Fructose 6-phosphate => D-Fructose 1,6-bisphosphate. ATP + D-Fructose 6-phosphate <=> ADP + D-Fructose 1,6-bisphosphate (R00756, EC 2.7.1.11). Catalysed by 6-phosphofructokinase 1: pfkA (QRD42_05350); 6-phosphofructokinase 2: pfkB (QRD42_13495).
* D-Fructose 1,6-bisphosphate => D-Fructose 6-phosphate. D-Fructose 1,6-bisphosphate + H2O <=> D-Fructose 6-phosphate + Orthophosphate (R00762, EC 3.1.3.11). Catalysed by fructose-1,6-bisphosphatase II: glpX (QRD42_05390); fructose-1,6-bisphosphatase I: fbp (QRD42_07260).
* D-Fructose 1,6-bisphosphate <=> D-Glyceraldehyde 3-phosphate. D-Fructose 1,6-bisphosphate <=> Glycerone phosphate + D-Glyceraldehyde 3-phosphate (R01068, EC 4.1.2.13). Catalysed by fructose-bisphosphate aldolase, class II: fbaA (QRD42_01405); fructose-bisphosphate aldolase, class I: fbaB (QRD42_17635).
* D-Glyceraldehyde 3-phosphate <=> Glycerone phosphate (R01015, EC 5.3.1.1). Catalysed by triosephosphate isomerase (TIM): tpiA (QRD42_05370).
* D-Fructose 1-phosphate <=> Glycerone phosphate + D-Glyceraldehyde (R02568, EC 4.1.2.13). Catalysed by fructose-bisphosphate aldolase, class II: fbaA; fructose-bisphosphate aldolase, class I: fbaB.
* D-Fructose 1-phosphate => D-Fructose 1,6-bisphosphate. ATP + D-Fructose 1-phosphate <=> ADP + D-Fructose 1,6-bisphosphate (R13203, EC 2.7.1.56). Catalysed by 1-phosphofructokinase: fruK (QRD42_17945).
* D-Fructose => D-Fructose 1-phosphate. Protein N(pi)-phospho-L-histidine + D-Fructose <=> Protein histidine + D-Fructose 1-phosphate (R03232, EC 2.7.1.202). Catalysed by fructose PTS system EIIBC or EIIC component: QRD42_05235, QRD42_08045, fruA (QRD42_17940).
* D-Mannose => D-Mannose 6-phosphate. Protein N(pi)-phospho-L-histidine + D-Mannose <=> Protein histidine + D-Mannose 6-phosphate (R02630, EC 2.7.1.191). Catalysed by mannose PTS system EIIA component: QRD42_08030; mannose PTS system EIIAB component: manX (QRD42_16080); mannose PTS system EIIC component: QRD42_08020, QRD42_16085; mannose PTS system EIID component: QRD42_16090.
* 2-(alpha-D-Mannosyl)-3-phosphoglycerate => 2-O-(alpha-D-Mannosyl)-D-glycerate. 2-(alpha-D-Mannosyl)-3-phosphoglycerate + H2O <=> 2-O-(alpha-D-Mannosyl)-D-glycerate + Orthophosphate (R05790, EC 3.1.3.70). Catalysed by mannosyl-3-phosphoglycerate phosphatase: QRD42_16875.
* L-Rhamnose <=> L-Rhamnulose (R02437, EC 5.3.1.14). Catalysed by L-rhamnose isomerase: QRD42_05295.
* L-Rhamnulose => L-Rhamnulose 1-phosphate. ATP + L-Rhamnulose <=> ADP + L-Rhamnulose 1-phosphate (R03014, EC 2.7.1.5). Catalysed by rhamnulokinase: rhaB (QRD42_05300).
* L-Rhamnulose 1-phosphate => (S)-Lactaldehyde + Glycerone phosphate. L-Rhamnulose 1-phosphate <=> Glycerone phosphate + (S)-Lactaldehyde (R02263, EC 4.1.2.19). Catalysed by rhamnulose-1-phosphate aldolase: rhaD (QRD42_05290).
* alpha-D-Glucose <=> D-Fructose (R00878, EC 5.3.1.5). Catalysed by xylose isomerase: xylA (QRD42_05680).
* D-Sorbitol => Sorbitol 6-phosphate. Protein N(pi)-phospho-L-histidine + D-Sorbitol <=> Protein histidine + Sorbitol 6-phosphate (R05820, EC 2.7.1.198). Catalysed by glucitol/sorbitol PTS system EIIA component: srlB (QRD42_00290); glucitol/sorbitol PTS system EIIB component: QRD42_00285; glucitol/sorbitol PTS system EIIC component: srlA (QRD42_00280).
* Sorbitol 6-phosphate <=> D-Fructose 6-phosphate. Sorbitol 6-phosphate + NAD+ <=> D-Fructose 6-phosphate + NADH + H+ (R07133, EC 1.1.1.140). Catalysed by sorbitol-6-phosphate 2-dehydrogenase: srlD (QRD42_00295).
* L-Fucose <=> L-Fuculose (R03163, EC 5.3.1.25, 5.3.1.3). Catalysed by L-fucose/D-arabinose isomerase: QRD42_09570.
* D-Mannitol 1-phosphate <=> D-Fructose 6-phosphate. D-Mannitol 1-phosphate + NAD+ <=> D-Fructose 6-phosphate + NADH + H+ (R00758, EC 1.1.1.17). Catalysed by mannitol-1-phosphate 5-dehydrogenase: mtlD (QRD42_04275).
* D-Mannitol 1-phosphate <=> Mannitol. D-Mannitol 1-phosphate + H2O <=> Mannitol + Orthophosphate (R02167, EC 3.1.3.22). Catalysed by mannitol-1-/sugar-/sorbitol-6-phosphatase: QRD42_18335; mannitol-1-/sugar-/sorbitol-6-/2-deoxyglucose-6-phosphatase: hxpB (QRD42_13475).
* Mannitol => D-Mannitol 1-phosphate. Protein N(pi)-phospho-L-histidine + Mannitol <=> Protein histidine + D-Mannitol 1-phosphate (R02704, EC 2.7.1.197). Catalysed by mannitol PTS system EIICBA or EIICB component: QRD42_04270.

Modules complete in this genome
* GDP-L-Fuc biosynthesis, GDP-Man => GDP-L-Fuc (M01016)
* GDP-Man biosynthesis, Fru-6P => GDP-Man (M01000)
